AGORA 1.03 Clostridium clostridioforme CM201: Methionine and cysteine metabolism
Organism: Clostridium clostridioforme CM201
18 reactions and 32 genes.

1. Adenosylhomocysteinase
   S-Adenosyl-L-homocysteine + Water <-> Adenosine + L-homocysteine  (cytosol)
   Genes: g.32465.CDS.655

2. O-Acetyl-L-homoserine acetate-lyase
   O-Acetyl-L-homoserine + Reduced thioredoxin + thiosulfate(2-) <-> acetate + proton + L-homocysteine + Sulfite + Oxidized thioredoxin  (cytosol)
   Genes: 999410.3.peg.1292 or 999410.3.peg.1497 or 999410.3.peg.2636 or 999410.3.peg.3458 or 999410.3.peg.5191 or 999410.3.peg.5222

3. cysteine synthase (Thiosulfate)
   O-Acetyl-L-serine + Reduced thioredoxin + thiosulfate(2-) <-> acetate + L-cysteine + proton + Sulfite + Oxidized thioredoxin  (cytosol)
   Genes: 999410.3.peg.1307 or 999410.3.peg.5227

4. Methionine Synthase, EC 2.1.1.13
   5-Methyltetrahydrofolate + L-homocysteine -> proton + L-methionine + 5,6,7,8-Tetrahydrofolate  (cytosol)
   Genes: 999410.3.peg.2789

5. Methionine Adenosyltransferase, EC 2.5.1.6
   ATP + Water + L-methionine -> S-Adenosyl-L-methionine + hydrogenphosphate + Diphosphate  (cytosol)
   Genes: g.32465.CDS.5266 or g.32465.CDS.1118 or g.32465.CDS.4792

6. 5 methyltetrahydropteroyltriglutamate homocysteine S methyltransferase
   5 Methyltetrahydropteroyltri L glutamate + L-homocysteine -> L-methionine + Tetrahydropteroyltri L glutamate  (cytosol)
   Genes: 999410.3.peg.2787

7. S-adenosylhomocysteine nucleosidase reversible, EC 3.2.2.9
   S-Adenosyl-L-homocysteine + Water <-> Adenine + S-Ribosyl-L-homocysteine  (cytosol)
   Genes: (g.32465.CDS.5684 or g.32465.CDS.1009) and (g.32465.CDS.1009 or g.32465.CDS.5684)

8. S-ribosylhomocysteine cleavage enzyme, EC 4.4.1.21
   S-Ribosyl-L-homocysteine -> 4,5-dihydroxy-2,3-pentanedione + L-homocysteine  (cytosol)
   Genes: g.32465.CDS.1455

9. cystathionine b-lyase, EC 4.4.1.8
   L-cystathionine + Water -> L-homocysteine + Ammonium + pyruvate  (cytosol)
   Genes: 999410.3.peg.2888

10. 2-Hydroxy-3-keto-5-methylthiopentenyl-1-phosphate isomerase
   2-Hydroxy-3-keto-5-methylthiopentenyl-1-phosphate -> 2,3-diketo-5-methylthio-1-phosphopentane  (cytosol)
   Genes: g.32465.CDS.1995

11. homoserine O-trans-acetylase, EC 2.3.1.31
   Acetyl-CoA + L-homoserine <-> O-Acetyl-L-homoserine + Coenzyme A  (cytosol)
   Genes: g.32465.CDS.5028

12. O-acetylhomoserine (thiol)-lyase, EC 2.5.1.49
   O-Acetyl-L-homoserine + Hydrogen sulfide -> acetate + proton + L-homocysteine  (cytosol)
   Genes: 999410.3.peg.1292 or 999410.3.peg.1497 or 999410.3.peg.2636 or 999410.3.peg.3458 or 999410.3.peg.5191 or 999410.3.peg.5222

13. homoserine O-succinyltransferase, EC 2.3.1.46
   L-homoserine + Succinyl-CoA -> Coenzyme A + O-Succinyl-L-homoserine  (cytosol)
   Genes: 999410.3.peg.4246

14. O-succinylhomoserine lyase (H2S), irreversible, EC 2.5.1.-, 2.5.1.48
   Hydrogen sulfide + O-Succinyl-L-homoserine -> proton + L-homocysteine + Succinate  (cytosol)
   Genes: g.32465.CDS.1772 or g.32465.CDS.1255 or g.32465.CDS.2077 or g.32465.CDS.4947 or g.32465.CDS.3114 or g.32465.CDS.5619

15. 3-Mercaptolactate:NAD+ Oxidoreductase
   3-Mercaptolactate + Nicotinamide adenine dinucleotide <-> proton + 3-mercaptopyruvate + Nicotinamide adenine dinucleotide - reduced  (cytosol)
   Genes: g.32465.CDS.650

16. Serine acetyltransferase (EC 2.3.1.30)
   Acetyl-CoA + L-serine -> O-Acetyl-L-serine + Coenzyme A  (cytosol)
   Genes: 999410.3.peg.992

17. cysteine synthase, EC 2.5.1.47, 2.5.1.65
   O-Acetyl-L-serine + Hydrogen sulfide -> acetate + L-cysteine + proton  (cytosol)
   Genes: 999410.3.peg.1307 or 999410.3.peg.5227

18. L-Serine Ammonia-Lyase Ec:4.3.1.17
   L-serine -> Ammonium + pyruvate  (cytosol)
   Genes: g.32465.CDS.4086 and (g.32465.CDS.4773 or g.32465.CDS.5308)